Pathway: Metabolic pathways - Croceicoccus marinus (part 3 of 8)
KEGG pathway cman01100
Organism: Croceicoccus marinus (Prokaryotes > Bacteria > Alphaproteobacteria > Croceicoccus)
Projected from a reference pathway through KEGG orthologs, so not all of it need apply to this organism.

[Glucuronate degradation, glucuronate => pyruvate + glyceraldehyde-3P (module M00061, complete in this genome)]
Step 2: D-Fructuronate <=> D-Mannonate. D-Mannonate + NAD+ <=> D-Fructuronate + NADH + H+ (R02454, EC 1.1.1.57). Catalysed by fructuronate reductase: A9D14_15830, A9D14_15890.
Step 3: D-Mannonate <=> 2-Dehydro-3-deoxy-D-gluconate. D-Mannonate <=> 2-Dehydro-3-deoxy-D-gluconate + H2O (R05606, EC 4.2.1.8). Catalysed by mannonate dehydratase: A9D14_15905.
Step 4: 2-Dehydro-3-deoxy-D-gluconate <=> 2-Dehydro-3-deoxy-6-phospho-D-gluconate. ATP + 2-Dehydro-3-deoxy-D-gluconate <=> ADP + 2-Dehydro-3-deoxy-6-phospho-D-gluconate (R01541, EC 2.7.1.45). Catalysed by 2-dehydro-3-deoxygluconokinase: A9D14_02890, A9D14_15740.
Step 5: 2-Dehydro-3-deoxy-6-phospho-D-gluconate <=> Pyruvate + D-Glyceraldehyde 3-phosphate. 2-Dehydro-3-deoxy-6-phospho-D-gluconate <=> D-Glyceraldehyde 3-phosphate + Pyruvate (R05605, EC 4.1.2.14). Catalysed by 2-dehydro-3-deoxyphosphogluconate aldolase / (4S)-4-hydroxy-2-oxoglutarate aldolase: A9D14_02800.

[Tyrosine degradation, tyrosine => homogentisate (module M00044, complete in this genome)]
Step 1: L-Tyrosine <=> 3-(4-Hydroxyphenyl)pyruvate. L-Tyrosine + 2-Oxoglutarate <=> 3-(4-Hydroxyphenyl)pyruvate + L-Glutamate (R00734, EC 2.6.1.1, 2.6.1.57, 2.6.1.9). Catalysed by aspartate aminotransferase: A9D14_12010; histidinol-phosphate aminotransferase: A9D14_02025, A9D14_11205; aromatic-amino-acid transaminase: A9D14_03270.
Step 2: 3-(4-Hydroxyphenyl)pyruvate <=> Homogentisate. 3-(4-Hydroxyphenyl)pyruvate + Oxygen <=> Homogentisate + CO2 (R02521, EC 1.13.11.27). Catalysed by 4-hydroxyphenylpyruvate dioxygenase: A9D14_01100.
Step 3: Homogentisate <=> 4-Maleylacetoacetate. Homogentisate + Oxygen <=> 4-Maleylacetoacetate (R02519, EC 1.13.11.5). Catalysed by homogentisate 1,2-dioxygenase: A9D14_01095.
Step 4: 4-Maleylacetoacetate <=> 4-Fumarylacetoacetate (R03181, EC 5.2.1.2). Catalysed by maleylacetoacetate isomerase: A9D14_01055.
Step 5: 4-Fumarylacetoacetate <=> Acetoacetate + Fumarate. Acetoacetate + Fumarate <=> 4-Fumarylacetoacetate + H2O (R01364, EC 3.7.1.2). Catalysed by fumarylacetoacetate (FAA) hydrolase: A9D14_03240, A9D14_15920, A9D14_17385.

[Histidine degradation, histidine => N-formiminoglutamate => glutamate (module M00045, complete in this genome)]
Step 1: L-Histidine <=> Urocanate. L-Histidine <=> Urocanate + Ammonia (R01168, EC 4.3.1.3). Catalysed by histidine ammonia-lyase: A9D14_14365.
Step 2: Urocanate <=> 4-Imidazolone-5-propanoate. 4-Imidazolone-5-propanoate <=> Urocanate + H2O (R02914, EC 4.2.1.49). Catalysed by urocanate hydratase: A9D14_14355.
Step 3: 4-Imidazolone-5-propanoate <=> N-Formimino-L-glutamate. 4-Imidazolone-5-propanoate + H2O <=> N-Formimino-L-glutamate (R02288, EC 3.5.2.7). Catalysed by imidazolonepropionase: A9D14_14370.
Step 4: N-Formimino-L-glutamate <=> N-Formyl-L-glutamate. N-Formimino-L-glutamate + H2O <=> N-Formyl-L-glutamate + Ammonia (R02286, EC 3.5.3.13). Catalysed by formimidoylglutamate deiminase: A9D14_14375.
Step 5: N-Formyl-L-glutamate <=> L-Glutamate. N-Formyl-L-glutamate + H2O <=> Formate + L-Glutamate (R00525, EC 3.5.1.68). Catalysed by N-formylglutamate deformylase: A9D14_14360.

[Pentose phosphate pathway, non-oxidative phase, fructose-6P => ribose-5P (module M00007, complete in this genome)]
Step 1: D-Fructose 6-phosphate + D-Glyceraldehyde 3-phosphate <=> D-Erythrose 4-phosphate + D-Xylulose 5-phosphate (R01067, EC 2.2.1.1). Catalysed by transketolase: A9D14_05110.
Step 2: D-Erythrose 4-phosphate + D-Fructose 6-phosphate <=> Sedoheptulose 7-phosphate + D-Glyceraldehyde 3-phosphate. Sedoheptulose 7-phosphate + D-Glyceraldehyde 3-phosphate <=> D-Erythrose 4-phosphate + D-Fructose 6-phosphate (R08575, EC 2.2.1.2). Catalysed by transaldolase: A9D14_09460.
Step 3: Sedoheptulose 7-phosphate + D-Glyceraldehyde 3-phosphate <=> D-Ribose 5-phosphate + D-Xylulose 5-phosphate (R01641, EC 2.2.1.1). Catalysed by transketolase: A9D14_05110.
Step 4: D-Xylulose 5-phosphate <=> D-Ribulose 5-phosphate. D-Ribulose 5-phosphate <=> D-Xylulose 5-phosphate (R01529, EC 5.1.3.1). Catalysed by ribulose-phosphate 3-epimerase: A9D14_12895.
Step 5: D-Ribulose 5-phosphate <=> D-Ribose 5-phosphate. D-Ribose 5-phosphate <=> D-Ribulose 5-phosphate (R01056, EC 5.3.1.6). Catalysed by ribose 5-phosphate isomerase B: A9D14_06175.

[Coenzyme A biosynthesis, pantothenate => CoA (module M00120, complete in this genome)]
Step 1: Pantothenate <=> D-4'-Phosphopantothenate. ATP + Pantothenate <=> ADP + D-4'-Phosphopantothenate (R03018, EC 2.7.1.33). Catalysed by type III pantothenate kinase: A9D14_05360.
Step 2: D-4'-Phosphopantothenate <=> (R)-4'-Phosphopantothenoyl-L-cysteine. CTP + D-4'-Phosphopantothenate + L-Cysteine <=> CMP + Diphosphate + (R)-4'-Phosphopantothenoyl-L-cysteine (R04231, EC 6.3.2.5). Catalysed by phosphopantothenoylcysteine decarboxylase / phosphopantothenate---cysteine ligase: A9D14_14260.
Step 3: (R)-4'-Phosphopantothenoyl-L-cysteine <=> Pantetheine 4'-phosphate. (R)-4'-Phosphopantothenoyl-L-cysteine <=> Pantetheine 4'-phosphate + CO2 (R03269, EC 4.1.1.36). Catalysed by phosphopantothenoylcysteine decarboxylase / phosphopantothenate---cysteine ligase: A9D14_14260.
Step 4: Pantetheine 4'-phosphate <=> Dephospho-CoA. ATP + Pantetheine 4'-phosphate <=> Diphosphate + Dephospho-CoA (R03035, EC 2.7.7.3). Catalysed by pantetheine-phosphate adenylyltransferase: A9D14_06100.
Step 5: Dephospho-CoA <=> CoA. ATP + Dephospho-CoA <=> ADP + CoA (R00130, EC 2.7.1.24). Catalysed by dephospho-CoA kinase: A9D14_13645.

[Biotin biosynthesis, pimeloyl-ACP/CoA => biotin (module M00123, complete in this genome)]
Step 1: Pimeloyl-[acyl-carrier protein] <=> 8-Amino-7-oxononanoate. Pimeloyl-[acyl-carrier protein] + L-Alanine <=> 8-Amino-7-oxononanoate + Acyl-carrier protein + CO2 (R10124, EC 2.3.1.47). Catalysed by 8-amino-7-oxononanoate synthase: A9D14_00485, A9D14_14040.
Step 2: New starting compound: Pimeloyl-CoA <=> 8-Amino-7-oxononanoate. Pimeloyl-CoA + L-Alanine <=> 8-Amino-7-oxononanoate + CoA + CO2 (R03210, EC 2.3.1.47). Catalysed by 8-amino-7-oxononanoate synthase: A9D14_00485, A9D14_14040.
Step 3: 8-Amino-7-oxononanoate <=> 7,8-Diaminononanoate. S-Adenosyl-L-methionine + 8-Amino-7-oxononanoate <=> S-Adenosyl-4-methylthio-2-oxobutanoate + 7,8-Diaminononanoate (R03231, EC 2.6.1.62). Catalysed by adenosylmethionine---8-amino-7-oxononanoate aminotransferase: A9D14_14060.
Step 4: 7,8-Diaminononanoate <=> Dethiobiotin. ATP + 7,8-Diaminononanoate + CO2 <=> ADP + Orthophosphate + Dethiobiotin (R03182, EC 6.3.3.3). Catalysed by dethiobiotin synthetase: A9D14_14055.
Step 5: Dethiobiotin <=> Biotin. Dethiobiotin + Sulfur donor + 2 S-Adenosyl-L-methionine + 2 e- + 2 H+ <=> Biotin + 2 L-Methionine + 2 5'-Deoxyadenosine (R01078, EC 2.8.1.6). Catalysed by biotin synthase: A9D14_02405.

[Adenine ribonucleotide biosynthesis, IMP => ADP,ATP (module M00049, complete in this genome)]
Step 1: IMP <=> N6-(1,2-Dicarboxyethyl)-AMP. GTP + IMP + L-Aspartate <=> GDP + Orthophosphate + N6-(1,2-Dicarboxyethyl)-AMP (R01135, EC 6.3.4.4). Catalysed by adenylosuccinate synthase: A9D14_07365.
Step 2: N6-(1,2-Dicarboxyethyl)-AMP <=> AMP. N6-(1,2-Dicarboxyethyl)-AMP <=> Fumarate + AMP (R01083, EC 4.3.2.2). Catalysed by adenylosuccinate lyase: A9D14_04520.
Step 3: AMP <=> ADP. ATP + AMP <=> 2 ADP (R00127, EC 2.7.4.3). Catalysed by adenylate kinase: A9D14_04160.
Step 4: ADP <=> ATP. ATP + NDP <=> ADP + Nucleoside triphosphate (R00331, EC 2.7.4.6). Catalysed by nucleoside-diphosphate kinase: A9D14_11125.

[Entner-Doudoroff pathway, glucose-6P => glyceraldehyde-3P + pyruvate (module M00008, complete in this genome)]
Step 1: beta-D-Glucose 6-phosphate <=> D-Glucono-1,5-lactone 6-phosphate. beta-D-Glucose 6-phosphate + NADP+ <=> D-Glucono-1,5-lactone 6-phosphate + NADPH + H+ (R02736, EC 1.1.1.363, 1.1.1.49). Catalysed by glucose-6-phosphate 1-dehydrogenase: A9D14_02810.
Step 2: D-Glucono-1,5-lactone 6-phosphate <=> 6-Phospho-D-gluconate. D-Glucono-1,5-lactone 6-phosphate + H2O <=> 6-Phospho-D-gluconate (R02035, EC 3.1.1.31). Catalysed by 6-phosphogluconolactonase: A9D14_03580.
Step 3: 6-Phospho-D-gluconate <=> 2-Dehydro-3-deoxy-6-phospho-D-gluconate. 6-Phospho-D-gluconate <=> 2-Dehydro-3-deoxy-6-phospho-D-gluconate + H2O (R02036, EC 4.2.1.12). Catalysed by phosphogluconate dehydratase: A9D14_02805.
Step 4: 2-Dehydro-3-deoxy-6-phospho-D-gluconate <=> D-Glyceraldehyde 3-phosphate + Pyruvate. Reaction R05605 (A9D14_02800), as in step 5 of module M00061.

[Glycine cleavage system (module M00621, complete in this genome)]
Step 1: Glycine + Lipoylprotein <=> [Protein]-S8-aminomethyldihydrolipoyllysine + CO2 (R03425, EC 1.4.4.2). Catalysed by glycine cleavage system P protein (glycine dehydrogenase) subunit 1: A9D14_09605; glycine cleavage system P protein (glycine dehydrogenase) subunit 2: A9D14_09600.
Step 2: [Protein]-S8-aminomethyldihydrolipoyllysine + Tetrahydrofolate <=> Dihydrolipoylprotein + 5,10-Methylenetetrahydrofolate + Ammonia (R04125, EC 2.1.2.10). Catalysed by glycine cleavage system T protein (aminomethyltransferase): A9D14_09615.
Step 3: Dihydrolipoylprotein <=> Lipoylprotein. Dihydrolipoylprotein + NAD+ <=> Lipoylprotein + NADH + H+ (R03815, EC 1.8.1.4). Catalysed by dihydrolipoyl dehydrogenase: A9D14_04210, A9D14_07630.
Step 4: From the substrate of step 2: Glycine + Tetrahydrofolate <=> Ammonia + 5,10-Methylenetetrahydrofolate. Glycine + Tetrahydrofolate + NAD+ <=> 5,10-Methylenetetrahydrofolate + Ammonia + CO2 + NADH + H+ (R01221, EC 1.4.1.27). Catalysed by glycine cleavage system P protein (glycine dehydrogenase) subunit 1: A9D14_09605; glycine cleavage system P protein (glycine dehydrogenase) subunit 2: A9D14_09600; dihydrolipoyl dehydrogenase: A9D14_04210, A9D14_07630; glycine cleavage system T protein (aminomethyltransferase): A9D14_09615; glycine cleavage system H protein: A9D14_09610.

[Leucine biosynthesis, 2-oxoisovalerate => 2-oxoisocaproate (module M00432, complete in this genome)]
Step 1: 3-Methyl-2-oxobutanoic acid + Acetyl-CoA <=> alpha-Isopropylmalate. alpha-Isopropylmalate + CoA <=> Acetyl-CoA + 3-Methyl-2-oxobutanoic acid + H2O (R01213, EC 2.3.3.13). Catalysed by 2-isopropylmalate synthase: A9D14_06050.
Step 2: alpha-Isopropylmalate => (2R,3S)-3-Isopropylmalate. alpha-Isopropylmalate <=> 2-Isopropylmaleate + H2O (R03968, EC 4.2.1.33). Catalysed by 3-isopropylmalate/(R)-2-methylmalate dehydratase large subunit: A9D14_01010, A9D14_03850; 3-isopropylmalate/(R)-2-methylmalate dehydratase small subunit: A9D14_03840. Then: (2R,3S)-3-Isopropylmalate <=> 2-Isopropylmaleate + H2O (R04001, EC 4.2.1.33). Catalysed by 3-isopropylmalate/(R)-2-methylmalate dehydratase large subunit: A9D14_01010, A9D14_03850; 3-isopropylmalate/(R)-2-methylmalate dehydratase small subunit: A9D14_03840.
Step 3: (2R,3S)-3-Isopropylmalate <=> 4-Methyl-2-oxopentanoate. (2R,3S)-3-Isopropylmalate + NAD+ <=> (2S)-2-Isopropyl-3-oxosuccinate + NADH + H+ (R04426, EC 1.1.1.85). Catalysed by 3-isopropylmalate dehydrogenase: A9D14_01005, A9D14_03980. Then: 4-Methyl-2-oxopentanoate + CO2 <=> (2S)-2-Isopropyl-3-oxosuccinate (R01652). Non-enzymatic.

[Fatty acid biosynthesis, initiation (module M00082, complete in this genome)]
Step 1: Acetyl-CoA <=> Malonyl-CoA. ATP + Acetyl-CoA + HCO3- <=> ADP + Orthophosphate + Malonyl-CoA (R00742, EC 6.4.1.2). Catalysed by acetyl-CoA carboxylase, biotin carboxylase subunit: A9D14_03120; acetyl-CoA carboxylase carboxyl transferase subunit alpha: A9D14_09755; acetyl-CoA carboxylase carboxyl transferase subunit beta: A9D14_04475; acetyl-CoA carboxylase biotin carboxyl carrier protein: A9D14_03125.
Step 2: Malonyl-CoA <=> Malonyl-[acyl-carrier protein]. Malonyl-CoA + Acyl-carrier protein <=> CoA + Malonyl-[acyl-carrier protein] (R01626, EC 2.3.1.39). Catalysed by [acyl-carrier-protein] S-malonyltransferase: A9D14_10200.
Step 3: From the substrate of step 1: Acetyl-CoA <=> Acetyl-[acyl-carrier protein]. Reaction R01624. No gene is listed for this step.
Step 4: Acetyl-[acyl-carrier protein] + Malonyl-[acyl-carrier protein] <=> Acetoacetyl-[acp]. Reaction R04355 (A9D14_07970), as in step 1 of module M00083.
Alternative to steps 3-4: Acetyl-CoA + Malonyl-[acyl-carrier protein] <=> Acetoacetyl-[acp]. Acetyl-CoA + Malonyl-[acyl-carrier protein] <=> Acetoacetyl-[acp] + CoA + CO2 (R10707, EC 2.3.1.180). Catalysed by 3-oxoacyl-[acyl-carrier-protein] synthase III: A9D14_09395.

[dTDP-L-Rha biosynthesis, Glc-1P => dTDP-L-Rha (module M00793, complete in this genome)]
Step 1: D-Glucose 1-phosphate <=> dTDP-glucose. dTTP + D-Glucose 1-phosphate <=> Diphosphate + dTDP-glucose (R02328, EC 2.7.7.24). Catalysed by glucose-1-phosphate thymidylyltransferase: A9D14_11605.
Step 2: dTDP-glucose <=> dTDP-4-oxo-6-deoxy-D-glucose. dTDP-glucose <=> dTDP-4-oxo-6-deoxy-D-glucose + H2O (R06513, EC 4.2.1.46). Catalysed by dTDP-glucose 4,6-dehydratase: A9D14_11620.
Step 3: dTDP-4-oxo-6-deoxy-D-glucose <=> dTDP-4-dehydro-beta-L-rhamnose (R06514, EC 5.1.3.13). Catalysed by dTDP-4-dehydrorhamnose 3,5-epimerase: A9D14_11610.
Step 4: dTDP-4-dehydro-beta-L-rhamnose <=> dTDP-L-rhamnose. dTDP-L-rhamnose + NADP+ <=> dTDP-4-dehydro-beta-L-rhamnose + NADPH + H+ (R02777, EC 1.1.1.133). Catalysed by dTDP-4-dehydrorhamnose reductase: A9D14_11615.

[Zeaxanthin biosynthesis, lycopene => beta-carotene => zeaxanthin (module M01045, complete in this genome)]
Step 1: Lycopene <=> gamma-Carotene (R05341, EC 5.5.1.19). Catalysed by lycopene beta-cyclase: A9D14_09335.
Step 2: gamma-Carotene <=> beta-Carotene (R03824, EC 5.5.1.19). Catalysed by lycopene beta-cyclase: A9D14_09335.
Step 3: beta-Carotene => beta-Cryptoxanthin. beta-Carotene + 2 Reduced ferredoxin + H+ + Oxygen <=> beta-Cryptoxanthin + 2 Oxidized ferredoxin + H2O (R07558, EC 1.14.15.24). Catalysed by beta-carotene 3-hydroxylase: A9D14_03855.
Step 4: beta-Cryptoxanthin => Zeaxanthin. beta-Cryptoxanthin + 2 Reduced ferredoxin + H+ + Oxygen <=> Zeaxanthin + 2 Oxidized ferredoxin + H2O (R07559, EC 1.14.15.24). Catalysed by beta-carotene 3-hydroxylase: A9D14_03855.

[Serine biosynthesis, glycerate-3P => serine (module M00020, complete in this genome)]
Step 1: 3-Phospho-D-glycerate <=> 3-Phosphonooxypyruvate. 3-Phospho-D-glycerate + NAD+ <=> 3-Phosphonooxypyruvate + NADH + H+ (R01513, EC 1.1.1.95). Catalysed by D-3-phosphoglycerate dehydrogenase / 2-oxoglutarate reductase: A9D14_07380.
Step 2: 3-Phosphonooxypyruvate <=> O-Phospho-L-serine. O-Phospho-L-serine + 2-Oxoglutarate <=> 3-Phosphonooxypyruvate + L-Glutamate (R04173, EC 2.6.1.52). Catalysed by phosphoserine aminotransferase: A9D14_07385.
Step 3: O-Phospho-L-serine <=> L-Serine. O-Phospho-L-serine + H2O <=> L-Serine + Orthophosphate (R00582, EC 3.1.3.3). Catalysed by phosphoserine phosphatase: A9D14_06080.

[Phenylalanine biosynthesis, chorismate => phenylpyruvate => phenylalanine (module M00024, complete in this genome)]
Step 1: Chorismate <=> Prephenate (R01715, EC 5.4.99.5). Catalysed by chorismate mutase: A9D14_03865.
Step 2: Prephenate <=> Phenylpyruvate. Prephenate <=> Phenylpyruvate + H2O + CO2 (R01373, EC 4.2.1.51). Catalysed by prephenate dehydratase: A9D14_00035.
Step 3: Phenylpyruvate <=> L-Phenylalanine. L-Phenylalanine + 2-Oxoglutarate <=> Phenylpyruvate + L-Glutamate (R00694, EC 2.6.1.1, 2.6.1.57, 2.6.1.9). Catalysed by aspartate aminotransferase: A9D14_12010; histidinol-phosphate aminotransferase: A9D14_02025, A9D14_11205; aromatic-amino-acid transaminase: A9D14_03270.

[Tyrosine biosynthesis, chorismate => arogenate => tyrosine (module M00040, complete in this genome)]
Step 1: Chorismate <=> Prephenate. Reaction R01715 (A9D14_03865), as in step 1 of module M00024.
Step 2: Prephenate <=> L-Arogenate. Oxaloacetate + L-Arogenate <=> L-Aspartate + Prephenate (R01731, EC 2.6.1.57). Catalysed by aromatic-amino-acid transaminase: A9D14_03270.
Step 3: L-Arogenate <=> L-Tyrosine. L-Arogenate + NAD+ <=> L-Tyrosine + CO2 + NADH + H+ (R00732, EC 1.3.1.43). Catalysed by cyclohexadieny/prephenate dehydrogenase: A9D14_11210.

[Proline biosynthesis, glutamate => proline (module M00015, complete in this genome)]
Step 1: L-Glutamate <=> L-Glutamyl 5-phosphate. ATP + L-Glutamate <=> ADP + L-Glutamyl 5-phosphate (R00239, EC 2.7.2.11). Catalysed by glutamate 5-kinase: A9D14_08850.
Step 2: L-Glutamyl 5-phosphate <=> L-Glutamate 5-semialdehyde. L-Glutamate 5-semialdehyde + Orthophosphate + NADP+ <=> L-Glutamyl 5-phosphate + NADPH + H+ (R03313, EC 1.2.1.41). Catalysed by glutamate-5-semialdehyde dehydrogenase: A9D14_13690.
Step 3: L-Glutamate 5-semialdehyde <=> (S)-1-Pyrroline-5-carboxylate. L-Glutamate 5-semialdehyde <=> (S)-1-Pyrroline-5-carboxylate + H2O (R03314). Non-enzymatic.
Step 4: (S)-1-Pyrroline-5-carboxylate <=> L-Proline. L-Proline + NADP+ <=> (S)-1-Pyrroline-5-carboxylate + NADPH + H+ (R01251, EC 1.5.1.2). Catalysed by pyrroline-5-carboxylate reductase: A9D14_04680.

[Assimilatory nitrate reduction, nitrate => ammonia (module M00531, complete in this genome)]
Step 1: Nitrate <=> Nitrite. Nitrite + Acceptor + H2O <=> Nitrate + Reduced acceptor (R00798, EC 1.7.99.-). Catalysed by assimilatory nitrate reductase catalytic subunit: A9D14_07305.
Step 2: Nitrite <=> Ammonia. Ammonia + 3 NAD+ + 2 H2O <=> Nitrite + 3 NADH + 3 H+ (R00787, EC 1.7.1.4). Catalysed by nitrite reductase [NAD(P)H] small subunit: A9D14_07295; nitrite reductase [NAD(P)H] large subunit: A9D14_07300. Alternatively: Ammonia + 3 NADP+ + 2 H2O <=> Nitrite + 3 NADPH + 3 H+ (R00789, EC 1.7.1.4). Catalysed by nitrite reductase [NAD(P)H] small subunit: A9D14_07295; nitrite reductase [NAD(P)H] large subunit: A9D14_07300.

[Pyruvate oxidation, pyruvate => acetyl-CoA (module M00307, complete in this genome)]
Step 1: Pyruvate + Thiamin diphosphate => 2-(alpha-Hydroxyethyl)thiamine diphosphate. Pyruvate + Thiamin diphosphate <=> 2-(alpha-Hydroxyethyl)thiamine diphosphate + CO2 (R00014, EC 1.2.4.1, 2.2.1.6). Catalysed by pyruvate dehydrogenase E1 component subunit alpha: A9D14_07910; pyruvate dehydrogenase E1 component subunit beta: A9D14_07905; acetolactate synthase I/II/III large subunit: A9D14_06070, A9D14_18945; acetolactate synthase I/III small subunit: A9D14_06065.
Step 2: 2-(alpha-Hydroxyethyl)thiamine diphosphate + Enzyme N6-(lipoyl)lysine <=> [Dihydrolipoyllysine-residue acetyltransferase] S-acetyldihydrolipoyllysine + Thiamin diphosphate (R03270, EC 1.2.4.1). Catalysed by pyruvate dehydrogenase E1 component subunit alpha: A9D14_07910; pyruvate dehydrogenase E1 component subunit beta: A9D14_07905.
Step 3: [Dihydrolipoyllysine-residue acetyltransferase] S-acetyldihydrolipoyllysine => Acetyl-CoA + Enzyme N6-(dihydrolipoyl)lysine. Acetyl-CoA + Enzyme N6-(dihydrolipoyl)lysine <=> CoA + [Dihydrolipoyllysine-residue acetyltransferase] S-acetyldihydrolipoyllysine (R02569, EC 2.3.1.12). Catalysed by pyruvate dehydrogenase E2 component (dihydrolipoyllysine-residue acetyltransferase): A9D14_07640, A9D14_15190, A9D14_16600.
Alternative to steps 1-3: Pyruvate <=> Acetyl-CoA. Pyruvate + CoA + NAD+ <=> Acetyl-CoA + CO2 + NADH + H+ (R00209, EC 1.2.1.104). Catalysed by pyruvate dehydrogenase E1 component subunit alpha: A9D14_07910; pyruvate dehydrogenase E1 component subunit beta: A9D14_07905; dihydrolipoyl dehydrogenase: A9D14_04210, A9D14_07630; pyruvate dehydrogenase E2 component (dihydrolipoyllysine-residue acetyltransferase): A9D14_07640, A9D14_15190, A9D14_16600. Alternatively: 2 Reduced ferredoxin + Acetyl-CoA + CO2 + 2 H+ <=> 2 Oxidized ferredoxin + Pyruvate + CoA (R01196, EC 1.2.7.11). Catalysed by 2-oxoglutarate/2-oxoacid ferredoxin oxidoreductase subunit alpha: A9D14_02105; 2-oxoglutarate/2-oxoacid ferredoxin oxidoreductase subunit beta: A9D14_02110.
Step 4: Enzyme N6-(dihydrolipoyl)lysine <=> Enzyme N6-(lipoyl)lysine. Reaction R07618 (A9D14_04210, A9D14_07630), as in step 6 of module M00009.

[Phosphatidylethanolamine (PE) biosynthesis, PA => PS => PE (module M00093, complete in this genome)]
Step 1: Phosphatidate <=> CDP-diacylglycerol. CTP + Phosphatidate <=> Diphosphate + CDP-diacylglycerol (R01799, EC 2.7.7.41). Catalysed by phosphatidate cytidylyltransferase: A9D14_08150.
Step 2: CDP-diacylglycerol <=> Phosphatidylserine. CDP-diacylglycerol + L-Serine <=> CMP + Phosphatidylserine (R01800, EC 2.7.8.8). Catalysed by CDP-diacylglycerol---serine O-phosphatidyltransferase: A9D14_08190.
Step 3: Phosphatidylserine <=> Phosphatidylethanolamine. Phosphatidylserine <=> Phosphatidylethanolamine + CO2 (R02055, EC 4.1.1.65). Catalysed by phosphatidylserine decarboxylase: A9D14_08195, A9D14_16685.

[Arginine biosynthesis, ornithine => arginine (module M00844, complete in this genome)]
Step 1: Carbamoyl phosphate + L-Ornithine <=> L-Citrulline. Carbamoyl phosphate + L-Ornithine <=> Orthophosphate + L-Citrulline (R01398, EC 2.1.3.3). Catalysed by ornithine carbamoyltransferase: A9D14_00445.
Step 2: L-Citrulline + L-Aspartate <=> N-(L-Arginino)succinate. ATP + L-Citrulline + L-Aspartate <=> AMP + Diphosphate + N-(L-Arginino)succinate (R01954, EC 6.3.4.5). Catalysed by argininosuccinate synthase: A9D14_04910.
Step 3: N-(L-Arginino)succinate <=> L-Arginine + Fumarate. N-(L-Arginino)succinate <=> Fumarate + L-Arginine (R01086, EC 4.3.2.1). Catalysed by argininosuccinate lyase: A9D14_09110.

[GDP-Man biosynthesis, Fru-6P => GDP-Man (module M01000, complete in this genome)]
Step 1: D-Fructose 6-phosphate <=> D-Mannose 6-phosphate. D-Mannose 6-phosphate <=> D-Fructose 6-phosphate (R00772, EC 5.3.1.8). Catalysed by mannose-6-phosphate isomerase: A9D14_01205, A9D14_17870.
Step 2: D-Mannose 6-phosphate <=> D-Mannose 1-phosphate (R01818, EC 5.4.2.8). Catalysed by phosphomannomutase: A9D14_00300.
Step 3: D-Mannose 1-phosphate <=> GDP-mannose. GTP + D-Mannose 1-phosphate <=> Diphosphate + GDP-mannose (R00885, EC 2.7.7.13). Catalysed by mannose-1-phosphate guanylyltransferase: A9D14_01200.

[Glutathione biosynthesis, glutamate => glutathione (module M00118, complete in this genome)]
Step 1: L-Glutamate <=> gamma-L-Glutamyl-L-cysteine. ATP + L-Glutamate + L-Cysteine <=> ADP + Orthophosphate + gamma-L-Glutamyl-L-cysteine (R00894, EC 6.3.2.2). Catalysed by glutamate---cysteine ligase: A9D14_08905.
Step 2: gamma-L-Glutamyl-L-cysteine <=> Glutathione. ATP + gamma-L-Glutamyl-L-cysteine + Glycine <=> ADP + Orthophosphate + Glutathione (R00497, EC 6.3.2.3). Catalysed by glutathione synthase: A9D14_07785.

[CAM (Crassulacean acid metabolism), light (module M00169, complete in this genome)]
Step 1: (S)-Malate <=> Pyruvate + CO2. (S)-Malate + NADP+ <=> Pyruvate + CO2 + NADPH + H+ (R00216, EC 1.1.1.40). Catalysed by malate dehydrogenase (oxaloacetate-decarboxylating)(NADP+): A9D14_12560.
Step 2: Pyruvate <=> Phosphoenolpyruvate. ATP + Pyruvate + Orthophosphate <=> AMP + Phosphoenolpyruvate + Diphosphate (R00206, EC 2.7.9.1). Catalysed by pyruvate, orthophosphate dikinase: A9D14_06410.

[Proline degradation, proline => glutamate (module M00970, complete in this genome)]
Step 1: L-Proline <=> (S)-1-Pyrroline-5-carboxylate. L-Proline + Quinone <=> (S)-1-Pyrroline-5-carboxylate + Hydroquinone (R01253, EC 1.5.5.2). Catalysed by RHH-type transcriptional regulator, proline utilization regulon repressor / proline dehydrogenase / delta 1-pyrroline-5-carboxylate dehydrogenase: putA (A9D14_04675).
Step 2: (S)-1-Pyrroline-5-carboxylate <=> L-Glutamate 5-semialdehyde. L-Glutamate 5-semialdehyde <=> (S)-1-Pyrroline-5-carboxylate + H2O (R03314). Non-enzymatic.
Step 3: L-Glutamate 5-semialdehyde <=> L-Glutamate. L-Glutamate 5-semialdehyde + NADP+ + H2O <=> L-Glutamate + NADPH + H+ (R13148, EC 1.2.1.88). Catalysed by RHH-type transcriptional regulator, proline utilization regulon repressor / proline dehydrogenase / delta 1-pyrroline-5-carboxylate dehydrogenase: putA.

[Reductive pentose phosphate cycle (Calvin cycle) (module M00165, partly present)]
Step 1: CO2 + D-Ribulose 1,5-bisphosphate <=> 3-Phospho-D-glycerate. Reaction R00024. No gene is listed for this step.
Step 2: 3-Phospho-D-glycerate <=> 3-Phospho-D-glyceroyl phosphate. Reaction R01512 (A9D14_05125, A9D14_19165), as in step 7 of module M00001.
Step 3: 3-Phospho-D-glyceroyl phosphate <=> D-Glyceraldehyde 3-phosphate. Reaction R01061 (A9D14_05115, A9D14_19235), as in step 6 of module M00001. Alternatively: Reaction R01063 (A9D14_19235), as in step 6 of module M00001.
Step 4: D-Glyceraldehyde 3-phosphate <=> Glycerone phosphate. Reaction R01015 (A9D14_05455), as in step 5 of module M00001.
Step 5: D-Glyceraldehyde 3-phosphate + Glycerone phosphate <=> D-Fructose 1,6-bisphosphate. Reaction R01068 (A9D14_05130, A9D14_17760), as in step 4 of module M00001.
Step 6: D-Fructose 1,6-bisphosphate <=> D-Fructose 6-phosphate. Reaction R00762 (A9D14_00340), as in step 8 of module M00003.
Step 7: D-Fructose 6-phosphate + D-Glyceraldehyde 3-phosphate <=> D-Erythrose 4-phosphate + D-Xylulose 5-phosphate. Reaction R01067 (A9D14_05110), as in step 1 of module M00007.
Step 8: D-Erythrose 4-phosphate + Glycerone phosphate <=> Sedoheptulose 1,7-bisphosphate. Sedoheptulose 1,7-bisphosphate <=> Glycerone phosphate + D-Erythrose 4-phosphate (R01829, EC 4.1.2.13). Catalysed by fructose-bisphosphate aldolase, class I: A9D14_05130, A9D14_17760.
Step 9: From the product of step 7: D-Erythrose 4-phosphate + D-Fructose 6-phosphate <=> Sedoheptulose 7-phosphate + D-Glyceraldehyde 3-phosphate. Reaction R08575 (A9D14_09460), as in step 2 of module M00007.
Step 10: From the product of step 8: Sedoheptulose 1,7-bisphosphate <=> Sedoheptulose 7-phosphate. Sedoheptulose 1,7-bisphosphate + H2O <=> Sedoheptulose 7-phosphate + Orthophosphate (R01845, EC 3.1.3.11, 3.1.3.37). Catalysed by fructose-1,6-bisphosphatase II / sedoheptulose-1,7-bisphosphatase: A9D14_00340.
Step 11: Sedoheptulose 7-phosphate + D-Glyceraldehyde 3-phosphate <=> D-Ribose 5-phosphate + D-Xylulose 5-phosphate. Reaction R01641 (A9D14_05110), as in step 3 of module M00007.
Step 12: D-Ribose 5-phosphate <=> D-Ribulose 5-phosphate. Reaction R01056 (A9D14_06175), as in step 5 of module M00007.
Step 13: From the product of step 11: D-Xylulose 5-phosphate <=> D-Ribulose 5-phosphate. Reaction R01529 (A9D14_12895), as in step 4 of module M00007.
Step 14: D-Ribulose 5-phosphate <=> D-Ribulose 1,5-bisphosphate. Reaction R01523. No gene is listed for this step.

[Reductive citrate cycle (Arnon-Buchanan cycle) (module M00173, partly present)]
Step 1: Acetyl-CoA <=> Pyruvate. Reaction R01196 (A9D14_02105, A9D14_02110), as in the alternative to steps 1-3 of module M00307.
Step 2: Pyruvate <=> Phosphoenolpyruvate. ATP + Pyruvate + H2O <=> AMP + Phosphoenolpyruvate + Orthophosphate (R00199, EC 2.7.9.2). Catalysed by pyruvate, water dikinase: A9D14_19250. Alternatively: Reaction R00206 (A9D14_06410), as in step 2 of module M00169.
Step 3: Phosphoenolpyruvate <=> Oxaloacetate. Orthophosphate + Oxaloacetate <=> H2O + Phosphoenolpyruvate + CO2 (R00345, EC 4.1.1.31). Catalysed by phosphoenolpyruvate carboxylase: A9D14_02795.
Step 4: Oxaloacetate <=> (S)-Malate. Reaction R00342 (A9D14_04230), as in step 10 of module M00009.
Step 5: (S)-Malate <=> Fumarate. Reaction R01082 (A9D14_13415, A9D14_07045), as in step 9 of module M00009.
Step 6: Fumarate <=> Succinate. Reaction R02164 (A9D14_12750, A9D14_05185, A9D14_12740, A9D14_12745), as in step 8 of module M00009.
Step 7: Succinate <=> Succinyl-CoA. Reaction R00405 (A9D14_04225, A9D14_13915), as in step 7 of module M00009.
Step 8: Succinyl-CoA <=> 2-Oxoglutarate. Reaction R01197 (A9D14_02105, A9D14_02110), as in the alternative to steps 4-5 of module M00009.
Step 9: 2-Oxoglutarate <=> Isocitrate. Reaction R00267 (A9D14_04400), as in step 3 of module M00009.
Step 10: Isocitrate <=> cis-Aconitate. Reaction R01900 (A9D14_00070), as in step 2 of module M00009.
Step 11: cis-Aconitate <=> Citrate. Reaction R01325 (A9D14_00070), as in step 2 of module M00009.
Step 12: Citrate <=> (3S)-Citryl-CoA. Reaction R01322. No gene is listed for this step.
Step 13: (3S)-Citryl-CoA <=> Oxaloacetate + Acetyl-CoA. Reaction R00354. No gene is listed for this step.

[Tetrahydrofolate biosynthesis, GTP => THF (module M00126, partly present)]
Step 1: GTP <=> Formamidopyrimidine nucleoside triphosphate. GTP + H2O <=> Formamidopyrimidine nucleoside triphosphate (R00428, EC 3.5.4.16). Catalysed by GTP cyclohydrolase IA: A9D14_08630.
Step 2: Formamidopyrimidine nucleoside triphosphate <=> 2,5-Diaminopyrimidine nucleoside triphosphate. Formamidopyrimidine nucleoside triphosphate + H2O <=> 2,5-Diaminopyrimidine nucleoside triphosphate + Formate (R05046, EC 3.5.4.16). Catalysed by GTP cyclohydrolase IA: A9D14_08630.
Step 3: 2,5-Diaminopyrimidine nucleoside triphosphate <=> 2,5-Diamino-6-(5'-triphosphoryl-3',4'-trihydroxy-2'-oxopentyl)-amino-4-oxopyrimidine (R05048, EC 3.5.4.16). Catalysed by GTP cyclohydrolase IA: A9D14_08630.
Step 4: 2,5-Diamino-6-(5'-triphosphoryl-3',4'-trihydroxy-2'-oxopentyl)-amino-4-oxopyrimidine <=> 7,8-Dihydroneopterin 3'-triphosphate. 7,8-Dihydroneopterin 3'-triphosphate + H2O <=> 2,5-Diamino-6-(5'-triphosphoryl-3',4'-trihydroxy-2'-oxopentyl)-amino-4-oxopyrimidine (R04639, EC 3.5.4.16). Catalysed by GTP cyclohydrolase IA: A9D14_08630.
Step 5: 7,8-Dihydroneopterin 3'-triphosphate <=> Dihydroneopterin phosphate. Reaction R04638. No gene is listed for this step.
Step 6: Dihydroneopterin phosphate <=> 7,8-Dihydroneopterin. Reaction R04621. No gene is listed for this step.
Step 7: 7,8-Dihydroneopterin <=> 6-(Hydroxymethyl)-7,8-dihydropterin. 7,8-Dihydroneopterin <=> Glycolaldehyde + 6-(Hydroxymethyl)-7,8-dihydropterin (R03504, EC 4.1.2.25). Catalysed by 7,8-dihydroneopterin aldolase/epimerase/oxygenase: A9D14_17190.
Step 8: 6-(Hydroxymethyl)-7,8-dihydropterin <=> 6-Hydroxymethyl-7,8-dihydropterin diphosphate. ATP + 6-(Hydroxymethyl)-7,8-dihydropterin <=> AMP + 6-Hydroxymethyl-7,8-dihydropterin diphosphate (R03503, EC 2.7.6.3). Catalysed by 2-amino-4-hydroxy-6-hydroxymethyldihydropteridine diphosphokinase: A9D14_00570.
Step 9: From the product of step 7: 6-(Hydroxymethyl)-7,8-dihydropterin <=> Dihydropteroate. 6-(Hydroxymethyl)-7,8-dihydropterin + 4-Aminobenzoate <=> Dihydropteroate + H2O (R03066, EC 2.5.1.15). Catalysed by dihydropteroate synthase: A9D14_09645.
Step 10: From the product of step 8: 6-Hydroxymethyl-7,8-dihydropterin diphosphate <=> Dihydropteroate. 6-Hydroxymethyl-7,8-dihydropterin diphosphate + 4-Aminobenzoate <=> Diphosphate + Dihydropteroate (R03067, EC 2.5.1.15). Catalysed by dihydropteroate synthase: A9D14_09645.
Step 11: Dihydropteroate <=> Dihydrofolate. ATP + Dihydropteroate + L-Glutamate <=> ADP + Orthophosphate + Dihydrofolate (R02237, EC 6.3.2.12, 6.3.2.17). Catalysed by dihydrofolate synthase / folylpolyglutamate synthase: A9D14_04470.
Step 12: Dihydrofolate <=> Tetrahydrofolate. Tetrahydrofolate + NAD+ <=> Dihydrofolate + NADH + H+ (R00936, EC 1.5.1.3). Catalysed by dihydrofolate reductase: A9D14_13955. Alternatively: Tetrahydrofolate + NADP+ <=> Dihydrofolate + NADPH + H+ (R00939, EC 1.5.1.3). Catalysed by dihydrofolate reductase: A9D14_13955.

[Pentose phosphate pathway (Pentose phosphate cycle) (module M00004, partly present)]
Step 1: beta-D-Glucose 6-phosphate <=> D-Glucono-1,5-lactone 6-phosphate. Reaction R02736 (A9D14_02810), as in step 1 of module M00008. Alternatively: beta-D-Glucose 6-phosphate + NAD+ <=> D-Glucono-1,5-lactone 6-phosphate + NADH + H+ (R10907, EC 1.1.1.363). Catalysed by glucose-6-phosphate 1-dehydrogenase: A9D14_02810.
